One subsystem of S73_minglc_871_04-11-2021 (andreas-wagner-uzh/community-assembly-2022), a genome-scale metabolic model of an organism or community that the file does not name: 3 reactions.
The model file names no subsystems; reactions are grouped by the subsystem or pathway that their identifiers have in BiGG, VMH, KEGG or MetaCyc, so a group may be only a fragment of its pathway.

reaction | equation | compartment | EC | gene rule | PMID
beta-D-Glucoside glucohydrolase | H2O + CELB -> 2 beta-D-Glucose | cytosol | - | - | -
alpha,alpha-Trehalose:orthophosphate beta-D-glucosyltransferase | Phosphate + tre -> D-Glucose + beta-D-Glucose 1-phosphate | cytosol | - | - | -
beta-D-Glucose 1-phosphate 1,6-phosphomutase | beta-D-Glucose 1-phosphate <-> beta-D-Glucose 6-phosphate | cytosol | - | - | -

Subsystem: Starch and sucrose metabolism